De Novo Triacylglycerol Biosynthesis TG(18:3(6Z,9Z,12Z)/20:4(5Z,8Z,11Z,14Z)/22:6(4Z,7Z,10Z,13Z,16Z,19Z)) (SMP0091025, PW092045)

Organism: Rattus norvegicus
Category: Metabolic

Reactions
1. NADH + Dihydroxyacetone phosphate + Hydrogen Ion => NAD + Glycerol 3-phosphate; enzyme: Glycerol-3-phosphate dehydrogenase [NAD(+)], cytoplasmic (Gpd1l)
2. gamma-Linolenoyl-CoA + Glycerol 3-phosphate => Coenzyme A + LPA(18:3(6Z,9Z,12Z)/0:0); enzyme: Glycerol-3-phosphate acyltransferase 2, mitochondrial (Gpat2)
3. Transport: LPA(18:3(6Z,9Z,12Z)/0:0) [Mitochondrial Outer Membrane] => LPA(18:3(6Z,9Z,12Z)/0:0) [Endoplasmic Reticulum Membrane]
4. Arachidonyl-CoA + LPA(18:3(6Z,9Z,12Z)/0:0) => Coenzyme A + PA(18:3(6Z,9Z,12Z)/20:4(5Z,8Z,11Z,14Z)); enzyme: 1-acylglycerol-3-phosphate O-acyltransferase 1
5. Water + PA(18:3(6Z,9Z,12Z)/20:4(5Z,8Z,11Z,14Z)) => DG(18:3(6Z,9Z,12Z)/20:4(5Z,8Z,11Z,14Z)/0:0) + Phosphate; enzyme: Lipin 2
6. Docosahexaenoyl-CoA + DG(18:3(6Z,9Z,12Z)/20:4(5Z,8Z,11Z,14Z)/0:0) => Coenzyme A + TG(18:3(6Z,9Z,12Z)/20:4(5Z,8Z,11Z,14Z)/22:6(4Z,7Z,10Z,13Z,16Z,19Z)); enzyme: Diacylglycerol O-acyltransferase (Dgat1)

Linked pathways
Glycolysis via Dihydroxyacetone phosphate

Proteins
Glycerol-3-phosphate dehydrogenase [NAD(+)] (Gpd1l, D3ZAP9); Glycerol-3-phosphate acyltransferase 2, mitochondrial (Gpat2, D3ZI76); 1-acylglycerol-3-phosphate O-acyltransferase 1; Lipin 2; Diacylglycerol O-acyltransferase 1 (Dgat1, Q9ERM3)

Metabolites
Arachidonyl-CoA; Coenzyme A; DG(18:3(6Z,9Z,12Z)/20:4(5Z,8Z,11Z,14Z)/0:0); Dihydroxyacetone phosphate; Docosahexaenoyl-CoA; Glycerol 3-phosphate; Hydrogen Ion; LPA(18:3(6Z,9Z,12Z)/0:0); NAD; NADH; PA(18:3(6Z,9Z,12Z)/20:4(5Z,8Z,11Z,14Z)); Phosphate; TG(18:3(6Z,9Z,12Z)/20:4(5Z,8Z,11Z,14Z)/22:6(4Z,7Z,10Z,13Z,16Z,19Z)); Water; gamma-Linolenoyl-CoA

Description
A triglyceride (TG, triacylglycerol, TAG, or triacylglyceride) is an ester derived from glycerol and three fatty acids. Triglycerides are the main constituents of body fat in humans and other animals, as well as vegetable fat. They are also present in the blood to enable the bidirectional transference of adipose fat and blood glucose from the liver, and are a major component of human skin oils (Wikipedia). De novo biosynthesis of triglycerides is also known as the phosphatidic acid pathway, and it is mainly associated with the liver and adipose tissue. All membrane-localized enzymes are coloured dark green in the image. First, dihydroxyacetone phosphate (or glycerone phosphate) from glycolysis is used by the cytosolic enzyme glycerol-3-phosphate dehydrogenase [NAD(+)] to synthesize sn-glycerol 3-phosphate. Second, the mitochondrial outer membrane enzyme glycerol-3-phosphate acyltransferase esterifies an acyl-group to the sn-1 position of sn-glycerol 3-phosphate to form 1-acyl-sn-glycerol 3-phosphate (lysophosphatidic acid or LPA). The next three steps are localized to the endoplasmic reticulum membrane. The enzyme 1-acyl-sn-glycerol-3-phosphate acyltransferase converts LPA into phosphatidic acid (1,2-diacyl-sn-glycerol 3-phosphate) by esterifying an acyl-group to the sn-2 position of the glycerol backbone. Next, magnesium-dependent phosphatidate phosphatase catalyzes the conversion of phosphatidic acid into diacylglycerol. Last, the enzyme diacylglycerol O-acyltransferase synthesizes triacylglycerol from diacylglycerol and a fatty acyl-CoA.